Arachidonic acid metabolism in Bacillus amyloliquefaciens Y2
Subsystem of Path2Models BMID000000142839, a genome-scale metabolic model of Bacillus amyloliquefaciens Y2. It holds 3 reactions and 3 genes.
The model assigns no subsystems; reactions are grouped by the KEGG pathway of their KEGG reaction, so a group may be only a fragment of its pathway. Arrows are two-way because the pipeline did not curate directions.

reaction | equation | compartment | EC | gene rule | PMID
Glutathione: 15-HPETE oxidoreductase | 15(S)-HPETE(1-) + 2 glutathione <=> glutathione disulfide(2-) + H2O + 15(S)-HETE(1-) | intracellular | 1.11.1.9 | MUS_2365 | -
Glutathione: 5-HPETE oxidoreductase | 2 glutathione + 5(S)-HPTE <=> glutathione disulfide(2-) + H2O + 5-hydroxy-6E,8Z,11Z,14Z-icosatetraenoate | intracellular | 1.11.1.9 | MUS_2365 | -
(5-Glutamyl)-peptide:amino-acid 5-glutamyltransferase | H(+) + an L-amino acid + leukotriene C4 <=> 5-L-glutamyl amino acid + leukotriene D4 | intracellular | 2.3.2.2 | MUS_2216 or MUS_3967 | -

Genes: MUS_2365, MUS_2216, MUS_3967